Path2Models BMID000000141839: Linoleic acid metabolism
Organism: Escherichia coli O6:K15:H31 (strain 536 / UPEC)
2 reactions and 3 genes.
The model assigns no subsystems; reactions are grouped by the KEGG pathway of their KEGG reaction, so a group may be only a fragment of its pathway. Arrows are two-way because the pipeline did not curate directions.

- H(+) + NADH(2-) + 13-KODE <=> NAD(+) + 13(S)-HODE in the intracellular. 13-HODE:NAD+ oxidoreductase, encoded by ECP_4090 or ECP_4233.
- linoleate + 1-acylglycerophosphocholine <=> a 1,2-diacyl-sn-glycero-3-phosphocholine + H2O in the intracellular. Phosphatidylcholine 2-acylhydrolase (EC 3.1.1.4), encoded by ECP_4015.